Inositol phosphate metabolism in Escherichia coli P0299438 10
Subsystem of AGORA2 Escherichia coli P0299438 10, a genome-scale metabolic model of Escherichia coli P0299438 10, version 2.01. It holds 3 reactions and 1 gene.

- H2O + 1D-myo-inositol 1-phosphate(2-) → myo-inositol + phosphate in the cytosol. Myo-Inositol 1-Phosphatase (EC 3.1.3.25), encoded by ECP029943810_RS14230.
- H2O + 1D-myo-inositol 3-phosphate(2-) → myo-inositol + phosphate in the cytosol. Myo-Inositol 3-Phosphatase (EC 3.1.3.25), encoded by ECP029943810_RS14230.
- H2O + 1D-myo-inositol 4-phosphate(2-) → myo-inositol + phosphate in the cytosol. Myo-Inositol 4-Phosphatase (EC 3.1.3.25), encoded by ECP029943810_RS14230.